ammonia assimilation cycle III in an organism or community that the file does not name
Subsystem of bsubtilis (hollowjellyfish0405/GEM-Analysis-gapseq-AlphaGEM-Zebrafish), a genome-scale metabolic model of an organism or community that the file does not name. It holds 5 reactions and 6 genes.

1. D-Glutamine amidohydrolase, EC 3.5.1.38, 3.5.1.2
   H2O + D-Glutamine => NH3 + D-Glutamate  (cytosol)
   Genes: (sp_O07637_O07637 or sp_O31465_O31465) and sp_O34565_O34565 and sp_P12041_P12041 and sp_P37528_P37528

2. glutamine synthetase, putative, EC 6.3.1.2
   NH3 + ATP + Undecaprenyl-diphospho-N-acetylmuramoyl-(N-acetylglucosamine)-L-alanyl-D-glutamyl-L-lysyl-D-alanyl-D-alanine => Phosphate + H+ + ADP + Undecaprenyl-diphospho-N-acetylmuramoyl-(N-acetylglucosamine)-L-alanyl-D-glutaminyl-L-lysyl-D-alanyl-D-alanine  (cytosol)
   Genes: sp_P12425_P12425

3. glutamine synthetase, putative, EC 6.3.1.2
   NH3 + ATP + Undecaprenyl-diphospho-N-acetylmuramoyl--N-acetylglucosamine-L-ala-D-glu-meso-2-6-diaminopimeloyl-D-ala-D-ala => Phosphate + H+ + ADP + Undecaprenyl-diphospho-N-acetylmuramoyl-(N-acetylglucosamine)-L-alanyl-D-glutaminyl-meso-2,6-diaminopimeloyl-D-alanyl-D-alanine  (cytosol)
   Genes: sp_P12425_P12425

4. L-Glutamate:ammonia ligase (ADP-forming), EC 6.3.1.2
   NH3 + ATP + L-Glutamate => Phosphate + H+ + ADP + L-Glutamine  (cytosol)
   Genes: sp_P12425_P12425

5. L-Glutamine amidohydrolase, EC 3.5.1.38, 3.5.1.2
   H2O + L-Glutamine => NH3 + L-Glutamate  (cytosol)
   Genes: (sp_O07637_O07637 or sp_O31465_O31465) and sp_O34565_O34565 and sp_P12041_P12041 and sp_P37528_P37528